GCA_000828055.2 (dienerlab/2026_strain_course): itaconate degradation
Organism: an organism or community that the file does not name
4 reactions and 2 genes.

1. Succinate:CoA ligase (GDP-forming), EC 6.2.1.4
   CoA + GTP + Succinate -> Phosphate + GDP + Succinyl-CoA  (cytosol)
   Genes: CP010523_2_3633 and CP010523_2_3634
   KEGG R00432; MetaNetX MNXR104637

2. Succinate:CoA ligase (IDP-forming), EC 6.2.1.4
   CoA + Succinate + ITP -> Phosphate + Succinyl-CoA + IDP  (cytosol)
   Genes: CP010523_2_3633 and CP010523_2_3634
   KEGG R00727; MetaNetX MNXR106654

3. Itaconate:CoA ligase (IDP-forming), EC 6.2.1.4
   H+ + CoA + ITP + Itaconate <-> Phosphate + IDP + Itaconyl-CoA  (cytosol)
   Genes: CP010523_2_3633 and CP010523_2_3634
   KEGG R02406; MetaNetX MNXR107487

4. Itaconate:CoA ligase (GDP-forming), EC 6.2.1.4
   H+ + CoA + GTP + Itaconate <-> Phosphate + GDP + Itaconyl-CoA  (cytosol)
   Genes: CP010523_2_3633 and CP010523_2_3634
   KEGG R02405; MetaNetX MNXR100883